# Carbon fixation pathways in prokaryotes - Sulfitobacter sp. TCYB15
KEGG pathway suly00720
Organism: Sulfitobacter sp. TCYB15 (Prokaryotes > Bacteria > Alphaproteobacteria > Sulfitobacter)
Genes are placed on KEGG's reference pathway by orthology. The organism may not use every step.
Only part of this genome's gene assignments is listed here.
Class: Metabolism > Energy metabolism

Carbon fixation is an important pathway for autotrophs living in various environments. Plants and cyanobacteria fix CO2 as organic compounds using solar energy mainly by the reductive pentose phosphate cycle (also called Calvin cycle, Calvin-Benson cycle, or Calvin-Benson-Bassham cycle). There are, at least, five additional carbon fixation pathways known to exist in autotrophic bacteria and archaea, which differ in reducing compounds, energy source, and oxygen sensitivity of enzymes. (i) The reductive citric acid cycle (Arnon-Buchanan cycle) is found in microaerophiles and anaerobes, such as green sulfur bacteria. In one complete turn of this cycle, four molecules of CO2 are fixed by the enzymes that are sensitive to oxygen, resulting in the production of one molecule of oxaloacetate, which is itself an intermediate of the cycle. (ii) The reductive acetyl-CoA pathway (Wood-Ljungdahl pathway) is found in strictly anaerobic bacteria and archaea (Proteobacteria, Planctomycetes, Spirochaetes, and Euryarchaeota), some of which are methane-forming. A bifunctional enzyme, carbon monoxide dehydrogenase/acetyl-CoA synthase, catalyzes the reactions from CO2 to CO and from CO2 to a methyl group, and then to generate acetyl-CoA. (iii) The 3-hydroxypropionate bicycle is found in some green non-sulphur bacteria of the family Chloroflexaceae. In one complete turn of this bicycle, three molecules of bicarbonate are converted into one molecule of pyruvate. In addition, this bicycle provides the secondary benefit of useful intermediates for biosynthesis: acetyl-CoA, glyoxylate, and succinyl-CoA. (iv) The hydroxypropionate-hydroxybutyrate cycle is found in aerobic Crenarchaeota, Acidianus, Metallosphaera, and Sulfolobales. Some of the intermediates and the carboxylation reactions are the same as in the 3-hydroxypropionate bicycle. One complete turn of this cycle generates two molecules of acetyl-CoA, one of which is reutilized in the the cycle and the other is removed for cell material biosynthesis. (v) The dicarboxylate-hydroxybutyrate cycle was named after its intermediates: succinate (a kind of dicarboxylate) and hydroxybutyrate. This cycle has been found only in Ignicoccus hospitals, a strictly anaerobic hyperthermophilic archaea. Recent genome study suggests that this cycle may exist in Desulfurococcales (to which Ignicoccus belongs) and Thermoproteales (a taxon close to the origin of archaea). The first half of the cycle, from acetyl-CoA to succinate-CoA, corresponds to the reductive citric acid cycle and the latter half of the cycle, from succinate-CoA to two molecules of acetyl-CoA, corresponds to the hydroxypropionate-hydroxybutyrate cycle.

Reactions
- Acetyl-CoA => Malonyl-CoA. ATP + Acetyl-CoA + HCO3- <=> ADP + Orthophosphate + Malonyl-CoA (R00742, EC 6.4.1.2). Catalysed by acetyl-CoA carboxylase, biotin carboxylase subunit: accC (ABM428_07645); acetyl-CoA carboxylase carboxyl transferase subunit beta: accD (ABM428_00975); acetyl-CoA carboxylase biotin carboxyl carrier protein: accB (ABM428_07650).
- (S)-Methylmalonyl-CoA => (R)-Methylmalonyl-CoA. (R)-Methylmalonyl-CoA <=> (S)-Methylmalonyl-CoA (R02765, EC 5.1.99.1). Catalysed by methylmalonyl-CoA/ethylmalonyl-CoA epimerase: mce (ABM428_03335).
- (R)-Methylmalonyl-CoA <=> Succinyl-CoA (R00833, EC 5.4.99.2). Catalysed by methylmalonyl-CoA mutase: scpA (ABM428_06520).
- Succinate <=> Fumarate. Quinone + Succinate <=> Hydroquinone + Fumarate (R02164, EC 1.3.5.1). Catalysed by succinate dehydrogenase flavoprotein subunit: sdhA (ABM428_03985); succinate dehydrogenase cytochrome b subunit: sdhC (ABM428_03975); succinate dehydrogenase membrane anchor subunit: sdhD (ABM428_03980).
- Fumarate <=> (S)-Malate. (S)-Malate <=> Fumarate + H2O (R01082, EC 4.2.1.2). Catalysed by fumarate hydratase, class II: fumC (ABM428_09925).
- Acetoacetyl-CoA => Acetyl-CoA. 2 Acetyl-CoA <=> CoA + Acetoacetyl-CoA (R00238, EC 2.3.1.9). Catalysed by acetyl-CoA C-acetyltransferase: ABM428_12990, ABM428_14860.
- Oxaloacetate => (S)-Malate. (S)-Malate + NAD+ <=> Oxaloacetate + NADH + H+ (R00342, EC 1.1.1.37). Catalysed by malate dehydrogenase: mdh (ABM428_03970).
- Succinate => Succinyl-CoA. ATP + Succinate + CoA <=> ADP + Orthophosphate + Succinyl-CoA (R00405, EC 6.2.1.5). Catalysed by succinyl-CoA synthetase alpha subunit: sucD (ABM428_03920); succinyl-CoA synthetase beta subunit: sucC (ABM428_03935).
- Isocitrate => cis-Aconitate. Isocitrate <=> cis-Aconitate + H2O (R01900, EC 4.2.1.3). Catalysed by aconitate hydratase A / 2-methylisocitrate dehydratase: acnA (ABM428_11630).
- cis-Aconitate => Citrate. Citrate <=> cis-Aconitate + H2O (R01325, EC 4.2.1.3). Catalysed by aconitate hydratase A / 2-methylisocitrate dehydratase: acnA.
- 10-Formyltetrahydrofolate => 5,10-Methenyltetrahydrofolate. 5,10-Methenyltetrahydrofolate + H2O <=> 10-Formyltetrahydrofolate + H+ (R01655, EC 3.5.4.9). Catalysed by methylenetetrahydrofolate dehydrogenase (NADP+) / methenyltetrahydrofolate cyclohydrolase: folD (ABM428_04355).
- 5,10-Methenyltetrahydrofolate => 5,10-Methylenetetrahydrofolate. 5,10-Methylenetetrahydrofolate + NADP+ <=> 5,10-Methenyltetrahydrofolate + NADPH (R01220, EC 1.5.1.5). Catalysed by methylenetetrahydrofolate dehydrogenase (NADP+) / methenyltetrahydrofolate cyclohydrolase: folD.
